The Consensus Genome-Scale Metabolic Model of Yeast (hongzhonglu/digital_cell_course): Sulfur metabolism
Organism: Saccharomyces cerevisiae S288C
12 reactions and 11 genes.

reaction | equation | compartment | EC | gene rule | PMID
r_4326: thiosulfate:cyanide sulfurtranserase | hydrogen cyanide + thiosulfate <=> 2 H+ + sulphite + thiocyanate | mitochondrion | 2.8.1.1, 2.8.1.- | TUM1 or RDL1 or RDL2 | -
r_4354: hypotaurine:NAD+ oxidoreductase | H2O + NAD + hypotaurine => H+ + NADH + taurine | cytoplasm | 1.8.1.3 | - | -
r_4432: FMNH2-dependent alkanesulfonate monooxygenase | FMNH2 + oxygen + 2-hydroxyethane-1-sulfonate => FMN + glycolaldehyde + 2 H+ + H2O + sulphite | cytoplasm | 1.14.14.5 | - | -
r_1027: sulfite reductase (NADPH2) | 4 H+ + 3 NADPH + sulphite => 3 H2O + hydrogen sulfide + 3 NADP(+) | cytoplasm | 1.8.1.2 | MET10 and MET5 | -
r_4481: Hydrogen sulfide oxidation | hydrogen sulfide + 2 oxygen => H+ + sulphate | cytoplasm | - | - | -
r_1026: sulfate adenylyltransferase (ADP) | ADP + H+ + sulphate => 5'-adenylyl sulfate + phosphate | cytoplasm | 2.7.7.5, 2.7.7.53 | APA1 | 2556364
r_0154: adenylyl-sulfate kinase | 5'-adenylyl sulfate + ATP => 3'-phospho-5'-adenylyl sulfate + ADP + H+ | cytoplasm | 2.7.1.25 | MET14 | 1654509
r_0883: phosphoadenylyl-sulfate reductase (thioredoxin) | 3'-phospho-5'-adenylyl sulfate + TRX1 => adenosine 3',5'-bismonophosphate + H+ + sulphite + TRX1 disulphide | cytoplasm | 1.8.4.8 | (TRX2 and MET16) or (TRX1 and MET16) | 2203779
r_0032: 3',5'-bisphosphate nucleotidase | adenosine 3',5'-bismonophosphate + H2O => AMP + phosphate | cytoplasm | 3.1.3.7 | MET22 | 7809627
r_4703: 3-mercaptopyruvate sulfurtransferase | TRX1 + 3-mercaptopyruvate <=> hydrogen sulfide + pyruvate + TRX1 disulphide | cytoplasm | 2.8.1.2 | TUM1 | -
r_4707: trithionate thiosulfohydrolase | H2O + trithionate <=> sulphate + thiosulfate | cytoplasm | 3.12.1.1 | - | -
r_4702: L-cysteine:2-oxoglutarate aminotransferase | 2-oxoglutarate + L-cysteine <=> L-glutamate + 3-mercaptopyruvate | cytoplasm | 2.6.1.1 | - | -

Genes: MET22, MET14, TRX2, MET16, TRX1, APA1, MET10, MET5, TUM1, RDL1, RDL2